AGORA2 Streptococcus agalactiae FSL S3 034: Pyrimidine synthesis
Organism: Streptococcus agalactiae FSL S3 034
22 reactions and 20 genes.

- 2 ATP + L-glutamine + H2O + Bicarbonate => 2 ADP + Carbamoyl phosphate + L-glutamate + 2 H+ + phosphate in the cytosol. Carbamoyl-Phosphate Synthase (Glutamine-Hydrolysing) (EC 6.3.5.5), encoded by 1154779.3.182_1.peg or 1154779.3.183_4.peg or 1154779.3.1859_4.peg or 1154779.3.1860_1.peg. Rhea 18636; KEGG R00575; MetaNetX MNXR96485.
- L-aspartate + Carbamoyl phosphate => N-Carbamoyl-L-aspartate + H+ + phosphate in the cytosol. aspartate carbamoyltransferase (EC 2.1.3.2), encoded by 1154779.3.184_5.peg. Rhea 20016; KEGG R01397; MetaNetX MNXR96080.
- (S)-dihydroorotate + H2O <=> N-Carbamoyl-L-aspartate + H+ in the cytosol. Dihydroorotase (EC 3.5.2.3), encoded by 1154779.3.185_6.peg or 1154779.3.468_6.peg. Rhea 24299; KEGG R01993; MetaNetX MNXR97428.
- ATP + L-glutamine + H2O + UTP => ADP + CTP + L-glutamate + 2 H+ + phosphate in the cytosol. CTP Synthase (Glutamine) (EC 6.3.4.2), encoded by 1154779.3.1078_19.peg. Rhea 26429; KEGG R00573; MetaNetX MNXR96945.
- (S)-dihydroorotate + Fumarate => Orotate + Succinate in the cytosol. Fumarate dependent DHORD (EC 1.3.98.1), encoded by 1154779.3.1293_9.peg.
- Orotate + 5-Phospho-alpha-D-ribose 1-diphosphate => Orotidine 5-phosphate + Diphosphate in the cytosol. Orotidine-5-phosphate pyrophosphate phosphoribosyltransferase (EC 2.4.2.10), encoded by 1154779.3.186_13.peg. MetaNetX MNXR69599.
- H+ + Orotidine 5-phosphate => CO2 + UMP in the cytosol. Orotidine-5-Phosphate Decarboxylase (EC 4.1.1.23), encoded by 1154779.3.187_14.peg. Rhea 11599; KEGG R00965; MetaNetX MNXR102190.
- ATP + Uridine => ADP + H+ + UMP in the cytosol. Uridine Kinase (ATP:Uridine) (EC 2.7.1.213, 2.7.1.48), encoded by SAG0019_RS0102525 or udk [WP_001227823.1]. KEGG R00964; MetaNetX MNXR105162.
- Cytidine + dCTP => CMP + dCDP + H+ in the cytosol. cytidine kinase (dCTP:Cytidine) (EC 2.7.1.48), encoded by SAG0019_RS0102525. MetaNetX MNXR73903.
- Cytidine + dUTP => CMP + dUDP + H+ in the cytosol. cytidine kinase (dUTP:Cytidine) (EC 2.7.1.48), encoded by SAG0019_RS0102525. MetaNetX MNXR73904.
- Cytidine + dATP => CMP + dADP + H+ in the cytosol. cytidine kinase (dATP:Cytidine) (EC 2.7.1.48), encoded by SAG0019_RS0102525. MetaNetX MNXR59265.
- Cytidine + dGTP => CMP + dGDP + H+ in the cytosol. cytidine kinase (dGTP:Cytidine) (EC 2.7.1.48), encoded by SAG0019_RS0102525. MetaNetX MNXR73843.
- Cytidine + dTTP => CMP + dTDP + H+ in the cytosol. cytidine kinase (dTTP:Cytidine) (EC 2.7.1.48), encoded by SAG0019_RS0102525. MetaNetX MNXR73844.
- GTP + Uridine => GDP + H+ + UMP in the cytosol. uridine kinase (GTP:Uridine) (EC 2.7.1.48), encoded by SAG0019_RS0102525 or udk [WP_001227823.1]. KEGG R00968; MetaNetX MNXR105163.
- ITP(3-) + Uridine => H+ + IDP(3-) + UMP in the cytosol. uridine kinase (ITP:Uridine) (EC 2.7.1.48), encoded by SAG0019_RS0102525 or udk [WP_001227823.1]. KEGG R00970; MetaNetX MNXR105164.
- Uridine + UTP => H+ + UDP + UMP in the cytosol. uridine kinase (UTP:Uridine) (EC 2.7.1.48), encoded by SAG0019_RS0102525. MetaNetX MNXR73712.
- dCTP + Uridine => dCDP + H+ + UMP in the cytosol. uridine kinase (dCTP:Uridine) (EC 2.7.1.48), encoded by SAG0019_RS0102525. MetaNetX MNXR73895.
- dUTP + Uridine => dUDP + H+ + UMP in the cytosol. uridine kinase (dUTP:Uridine) (EC 2.7.1.48), encoded by SAG0019_RS0102525. MetaNetX MNXR73896.
- dATP + Uridine => dADP + H+ + UMP in the cytosol. uridine kinase (dATP:Uridine) (EC 2.7.1.48), encoded by SAG0019_RS0102525. MetaNetX MNXR59266.
- dGTP + Uridine => dGDP + H+ + UMP in the cytosol. uridine kinase (dGTP:Uridine) (EC 2.7.1.48), encoded by SAG0019_RS0102525. MetaNetX MNXR73814.
- dTTP + Uridine => dTDP + H+ + UMP in the cytosol. uridine kinase (dTTP:Uridine) (EC 2.7.1.48), encoded by SAG0019_RS0102525. MetaNetX MNXR73845.
- alpha-D-Ribose 5-phosphate + uracil <=> H2O + Pseudouridine 5-phosphate in the cytosol. yUMP synthetase (EC 4.2.1.70), encoded by (SAG0019_RS0105690 and SAG0019_RS0102320) or (unknown gene and (SAG0019_RS0111265 or SAG0019_RS0102145) and (SAG0019_RS0104595 or WP_001222207.1) and unknown gene and SAG0019_RS0109780 and unknown gene). MetaNetX MNXR70083.

Genes: 1154779.3.184_5.peg, 1154779.3.182_1.peg, 1154779.3.183_4.peg, 1154779.3.1859_4.peg, 1154779.3.1860_1.peg, 1154779.3.1078_19.peg, 1154779.3.1293_9.peg, 1154779.3.185_6.peg, 1154779.3.468_6.peg, 1154779.3.187_14.peg, 1154779.3.186_13.peg, SAG0019_RS0102525, udk, SAG0019_RS0105690, SAG0019_RS0102320, SAG0019_RS0111265, SAG0019_RS0102145, SAG0019_RS0104595, WP_001222207.1, SAG0019_RS0109780